Pathway: Metabolic pathways - Corynebacterium propinquum (part 5 of 5)
KEGG pathway cprp01100
Organism: Corynebacterium propinquum (Prokaryotes > Bacteria > Actinomycetota > Corynebacterium)
Projected from a reference pathway through KEGG orthologs, so not all of it need apply to this organism.

Further reactions:
- dCTP <=> dUTP. dCTP + H2O <=> dUTP + Ammonia (R02325, EC 3.5.4.13). Catalysed by dCTP deaminase: I6I69_06875.
- dUDP <=> dUMP. ATP + dUMP <=> ADP + dUDP (R02098, EC 2.7.4.9). Catalysed by dTMP kinase: I6I69_08475.
- L-Serine <=> Dehydroalanine. L-Serine <=> Dehydroalanine + H2O (R00590, EC 4.3.1.17). Catalysed by L-serine dehydratase: I6I69_00420.
- L-Serine <=> 5,10-Methylenetetrahydromethanopterin. L-Serine + 5,6,7,8-Tetrahydromethanopterin <=> 5,10-Methylenetetrahydromethanopterin + Glycine + H2O (R09099, EC 2.1.2.1). Catalysed by glycine hydroxymethyltransferase: I6I69_09535.
- Uroporphyrinogen I <=> Coproporphyrinogen I. Uroporphyrinogen I <=> Coproporphyrinogen I + 4 CO2 (R04972, EC 4.1.1.37). Catalysed by uroporphyrinogen decarboxylase: hemE.
- Heme <=> Heme O. Heme + H2O + trans,trans-Farnesyl diphosphate <=> Heme O + Diphosphate (R07411, EC 2.5.1.141). Catalysed by heme o synthase: I6I69_00155.
- Heme O <=> Heme A. Heme O + H2O + 2 Acceptor <=> Heme A + 2 Reduced acceptor (R07412, EC 1.17.99.9). Catalysed by heme a synthase: I6I69_00145.
- Heme <=> Biliverdin. Heme + 6 Reduced ferredoxin + 3 Oxygen + 6 H+ <=> Biliverdin + Fe2+ + CO + 6 Oxidized ferredoxin + 3 H2O (R11579, EC 1.14.15.20). Catalysed by heme oxygenase (biliverdin-producing, ferredoxin): I6I69_05920.
- Hydroxyproline <=> L-1-Pyrroline-3-hydroxy-5-carboxylate. Hydroxyproline + NAD+ <=> L-1-Pyrroline-3-hydroxy-5-carboxylate + NADH + H+ (R03291, EC 1.5.1.2). Catalysed by pyrroline-5-carboxylate reductase: proC.
- Hydroxyproline <=> L-1-Pyrroline-3-hydroxy-5-carboxylate. Hydroxyproline + NADP+ <=> L-1-Pyrroline-3-hydroxy-5-carboxylate + NADPH + H+ (R03293, EC 1.5.1.2). Catalysed by pyrroline-5-carboxylate reductase: proC.
- UMP <=> UTP. UTP + H2O <=> UMP + Diphosphate (R00662, EC 3.6.1.-). Catalysed by nucleoside triphosphate pyrophosphatase: maf.
- UMP <=> Uracil. UMP + Diphosphate <=> Uracil + 5-Phospho-alpha-D-ribose 1-diphosphate (R00966, EC 2.4.2.9). Catalysed by uracil phosphoribosyltransferase: upp (I6I69_02785); pyrimidine operon attenuation protein / uracil phosphoribosyltransferase: pyrR (I6I69_00320).
- Thiamin diphosphate <=> Thiamin monophosphate. Thiamin diphosphate + H2O <=> Thiamin monophosphate + Orthophosphate (R00615, EC 3.6.1.-). Catalysed by ribosome biogenesis GTPase / thiamine phosphate phosphatase: rsgA.
- Thiamin diphosphate <=> Thiamin triphosphate. Thiamin diphosphate + ADP <=> Thiamin triphosphate + AMP (R11319, EC 2.7.4.3). Catalysed by adenylate kinase: I6I69_03455.
- Inositol 1-phosphate <=> myo-Inositol. Inositol 1-phosphate + H2O <=> myo-Inositol + Orthophosphate (R01185, EC 3.1.3.25). Catalysed by myo-inositol-1(or 4)-monophosphatase: I6I69_00645, I6I69_01335.
- 1-Phosphatidyl-D-myo-inositol <=> Phosphatidyl-myo-inositol monomannoside. GDP-D-mannose + 1-Phosphatidyl-D-myo-inositol <=> GDP + Phosphatidyl-myo-inositol monomannoside (R12038, EC 2.4.1.345). Catalysed by phosphatidyl-myo-inositol alpha-mannosyltransferase: I6I69_00515.
- Triacylated phosphatidyl-myo-inositol monomannoside <=> Triacylated phosphatidyl-myo-inositol dimannoside. GDP-D-mannose + Triacylated phosphatidyl-myo-inositol monomannoside <=> GDP + Triacylated phosphatidyl-myo-inositol dimannoside (R12041, EC 2.4.1.346). Catalysed by phosphatidyl-myo-inositol dimannoside synthase: I6I69_05805.
- Phosphatidyl-myo-inositol monomannoside <=> Phosphatidyl-myo-inositol dimannoside. GDP-D-mannose + Phosphatidyl-myo-inositol monomannoside <=> GDP + Phosphatidyl-myo-inositol dimannoside (R12040, EC 2.4.1.346). Catalysed by phosphatidyl-myo-inositol dimannoside synthase: I6I69_05805.
- 2-Polyprenyl-6-methoxy-1,4-benzoquinone <=> 2-Polyprenyl-3-methyl-6-methoxy-1,4-benzoquinone. 2-Polyprenyl-6-methoxy-1,4-benzoquinone + S-Adenosyl-L-methionine <=> 2-Polyprenyl-3-methyl-6-methoxy-1,4-benzoquinone + S-Adenosyl-L-homocysteine (R08774). Catalysed by demethylmenaquinone methyltransferase / 2-methoxy-6-polyprenyl-1,4-benzoquinol methylase: I6I69_03780.
- meso-2,6-Diaminoheptanedioate <=> UDP-N-acetylmuramoyl-L-alanyl-gamma-D-glutamyl-meso-2,6-diaminopimelate. ATP + UDP-N-acetylmuramoyl-L-alanyl-D-glutamate + meso-2,6-Diaminoheptanedioate <=> ADP + Orthophosphate + UDP-N-acetylmuramoyl-L-alanyl-gamma-D-glutamyl-meso-2,6-diaminopimelate (R02788, EC 6.3.2.13). Catalysed by UDP-N-acetylmuramoyl-L-alanyl-D-glutamate--2,6-diaminopimelate ligase: I6I69_01785.
- UDP-N-acetylmuramoyl-L-alanyl-gamma-D-glutamyl-meso-2,6-diaminopimelate <=> UDP-N-acetylmuramoyl-L-alanyl-D-glutamyl-6-carboxy-L-lysyl-D-alanyl-D-alanine. ATP + UDP-N-acetylmuramoyl-L-alanyl-gamma-D-glutamyl-meso-2,6-diaminopimelate + D-Alanyl-D-alanine <=> ADP + Orthophosphate + UDP-N-acetylmuramoyl-L-alanyl-D-glutamyl-6-carboxy-L-lysyl-D-alanyl-D-alanine (R04617, EC 6.3.2.10). Catalysed by UDP-N-acetylmuramoyl-tripeptide--D-alanyl-D-alanine ligase: I6I69_01780.
- UDP-N-acetylmuramoyl-L-alanyl-D-glutamyl-6-carboxy-L-lysyl-D-alanyl-D-alanine <=> Undecaprenyl-diphospho-N-acetylmuramoyl-L-alanyl-D-glutamyl-meso-2,6-diaminopimeloyl-D-alanyl-D-alanine. UDP-N-acetylmuramoyl-L-alanyl-D-glutamyl-6-carboxy-L-lysyl-D-alanyl-D-alanine + di-trans,poly-cis-Undecaprenyl phosphate <=> UMP + Undecaprenyl-diphospho-N-acetylmuramoyl-L-alanyl-D-glutamyl-meso-2,6-diaminopimeloyl-D-alanyl-D-alanine (R05630, EC 2.7.8.13). Catalysed by phospho-N-acetylmuramoyl-pentapeptide-transferase: I6I69_01775.
- Undecaprenyl-diphospho-N-acetylmuramoyl-L-alanyl-D-glutamyl-meso-2,6-diaminopimeloyl-D-alanyl-D-alanine <=> Undecaprenyl-diphospho-N-acetylmuramoyl-(N-acetylglucosamine)-L-alanyl-D-glutamyl-meso-2,6-diaminopimeloyl-D-alanyl-D-alanine. Undecaprenyl-diphospho-N-acetylmuramoyl-L-alanyl-D-glutamyl-meso-2,6-diaminopimeloyl-D-alanyl-D-alanine + UDP-N-acetyl-alpha-D-glucosamine <=> Undecaprenyl-diphospho-N-acetylmuramoyl-(N-acetylglucosamine)-L-alanyl-D-glutamyl-meso-2,6-diaminopimeloyl-D-alanyl-D-alanine + UDP (R05032, EC 2.4.1.227). Catalysed by UDP-N-acetylglucosamine--N-acetylmuramyl-(pentapeptide) pyrophosphoryl-undecaprenol N-acetylglucosamine transferase: murG (I6I69_01760).
- Sucrose <=> D-Glucose + D-Fructose. Sucrose + H2O <=> D-Fructose + D-Glucose (R00801, EC 3.2.1.26). Catalysed by beta-fructofuranosidase: I6I69_09785.
- UDP-glucose <=> alpha,alpha'-Trehalose 6-phosphate. UDP-glucose + alpha-D-Glucose 6-phosphate <=> UDP + alpha,alpha'-Trehalose 6-phosphate (R02737, EC 2.4.1.15). Catalysed by trehalose 6-phosphate synthase: I6I69_07515.
- alpha,alpha'-Trehalose 6-phosphate <=> alpha,alpha-Trehalose. alpha,alpha'-Trehalose 6-phosphate + H2O <=> alpha,alpha-Trehalose + Orthophosphate (R02778, EC 3.1.3.12). Catalysed by trehalose 6-phosphate phosphatase: otsB (I6I69_07505).
- O-Succinyl-L-homoserine <=> 2-Oxobutanoate. O-Succinyl-L-homoserine + H2O <=> 2-Oxobutanoate + Succinate + Ammonia (R00999, EC 2.5.1.48). Catalysed by cystathionine gamma-synthase: I6I69_08140.
- O-Succinyl-L-homoserine <=> L-Homocysteine. O-Succinyl-L-homoserine + Hydrogen sulfide <=> L-Homocysteine + Succinate (R01288, EC 2.5.1.48). Catalysed by cystathionine gamma-synthase: I6I69_08140.
- Phenylacetyl-CoA <=> Phenylacetic acid. Phenylacetyl-CoA + H2O <=> Phenylacetic acid + CoA (R09840, EC 3.1.2.-). Catalysed by acyl-CoA thioesterase: paaI (I6I69_06160).
- 3-Hydroxyanthranilate <=> Cinnavalininate. 2 3-Hydroxyanthranilate + 4 Oxygen <=> Cinnavalininate + 2 Superoxide + 2 Hydrogen peroxide + 2 H+ (R02670, EC 1.11.1.6). Catalysed by catalase: I6I69_04400.
- Nicotinate D-ribonucleotide <=> Nicotinate. Nicotinate D-ribonucleotide + Diphosphate + ADP + Orthophosphate <=> Nicotinate + 5-Phospho-alpha-D-ribose 1-diphosphate + ATP + H2O + H+ (R01724, EC 6.3.4.21). Catalysed by nicotinate phosphoribosyltransferase: I6I69_07875.
- Nicotinate <=> Nicotinamide. Nicotinamide + H2O <=> Nicotinate + Ammonia (R01268, EC 3.5.1.19). Catalysed by nicotinamidase/pyrazinamidase: I6I69_07990.
- NAD+ <=> NADP+. ATP + NAD+ <=> ADP + NADP+ (R00104, EC 2.7.1.23). Catalysed by NAD+ kinase: I6I69_10740.
- dGDP <=> dGTP. dGTP + Pyruvate <=> dGDP + Phosphoenolpyruvate (R01858, EC 2.7.1.40). Catalysed by pyruvate kinase: pyk.
- dGDP <=> dGMP. ATP + dGMP <=> ADP + dGDP (R02090, EC 2.7.4.8). Catalysed by guanylate kinase: gmk.
- L-Alanine <=> Pyruvate. L-Alanine + NAD+ + H2O <=> Pyruvate + Ammonia + NADH + H+ (R00396, EC 1.4.1.1). Catalysed by alanine dehydrogenase: ald (I6I69_08125).
- L-Alanine <=> D-Alanine (R00401, EC 5.1.1.1). Catalysed by alanine racemase: I6I69_03255.
- Formate <=> CO2. Formate + NAD+ <=> H+ + CO2 + NADH (R00519, EC 1.17.1.9). Catalysed by formate dehydrogenase major subunit: I6I69_06520, I6I69_06525; formate dehydrogenase iron-sulfur subunit: I6I69_06530.
- L-Citrulline <=> L-Arginine. L-Arginine + H2O <=> L-Citrulline + Ammonia (R00552, EC 3.5.3.6). Catalysed by arginine deiminase: I6I69_06495.
- Indole <=> L-Tryptophan. L-Serine + Indole <=> L-Tryptophan + H2O (R00674, EC 4.2.1.20). Catalysed by tryptophan synthase alpha chain: trpA; tryptophan synthase beta chain: trpB.
- D-Gluconic acid <=> 6-Phospho-D-gluconate. ATP + D-Gluconic acid <=> ADP + 6-Phospho-D-gluconate (R01737, EC 2.7.1.12). Catalysed by gluconokinase: I6I69_02875.
- O-Phospho-L-serine <=> L-Cysteine. O-Phospho-L-serine + Hydrogen sulfide <=> L-Cysteine + Orthophosphate (R07274, EC 2.5.1.47). Catalysed by cysteine synthase: cysK.
- dTTP <=> dTMP. dTTP + H2O <=> dTMP + Diphosphate (R11323, EC 3.6.1.-). Catalysed by nucleoside triphosphate pyrophosphatase: maf.
- 7,8-Diaminononanoate <=> 8-Amino-7-(carboxyamino)nonanoate. 7,8-Diaminononanoate + CO2 <=> 8-Amino-7-(carboxyamino)nonanoate (R12933, EC 6.3.3.3). Catalysed by dethiobiotin synthetase: I6I69_07965.
- 3-Hydroxypimeloyl-CoA <=> 3-Oxopimeloyl-CoA. 3-Hydroxypimeloyl-CoA + NAD+ <=> 3-Oxopimeloyl-CoA + NADH + H+ (R05305, EC 1.1.1.35). Catalysed by 3-hydroxyacyl-CoA dehydrogenase: I6I69_08410.
- Biotin <=> Biotinyl-5'-AMP. ATP + Biotin <=> Diphosphate + Biotinyl-5'-AMP (R01074, EC 6.3.4.15). Catalysed by BirA family transcriptional regulator, biotin operon repressor / biotin---[acetyl-CoA-carboxylase] ligase: I6I69_02675.
- Biotinyl-5'-AMP <=> Holo-[carboxylase]. Biotinyl-5'-AMP + Apo-[carboxylase] <=> AMP + Holo-[carboxylase] (R05145, EC 6.3.4.15). Catalysed by BirA family transcriptional regulator, biotin operon repressor / biotin---[acetyl-CoA-carboxylase] ligase: I6I69_02675.
- HCO3- <=> CO2. HCO3- + H+ <=> CO2 + H2O (R10092, EC 4.2.1.1). Catalysed by carbonic anhydrase: I6I69_07405.
- Starch <=> Dextrin. Starch <=> Dextrin + Maltose (R02112, EC 3.2.1.1). Catalysed by maltose alpha-D-glucosyltransferase / alpha-amylase: treS (I6I69_02705).
- Maltodextrin <=> Maltose. Maltodextrin + H2O <=> Maltose (R11262, EC 3.2.1.1). Catalysed by maltose alpha-D-glucosyltransferase / alpha-amylase: treS.
- Maltose <=> alpha,alpha-Trehalose (R01557, EC 5.4.99.16). Catalysed by maltose alpha-D-glucosyltransferase / alpha-amylase: treS.
- Tetrahydrobiopterin <=> 7,8-Dihydrobiopterin. Tetrahydrobiopterin + NADP+ <=> 7,8-Dihydrobiopterin + NADPH + H+ (R11765, EC 1.5.1.3). Catalysed by dihydrofolate reductase: I6I69_08945.
- L-Ornithine <=> L-Proline. L-Ornithine <=> L-Proline + Ammonia (R00671, EC 4.3.1.12). Catalysed by ornithine cyclodeaminase: I6I69_10625.
- L-2,4-Diaminobutanoate <=> 1,3-Diaminopropane. L-2,4-Diaminobutanoate <=> 1,3-Diaminopropane + CO2 (R07650, EC 4.1.1.86). Catalysed by L-2,4-diaminobutyrate decarboxylase: I6I69_04035.
- 2-Hydroxyhepta-2,4-dienedioate <=> 2,4-Dihydroxyhept-2-enedioate. 2-Hydroxyhepta-2,4-dienedioate + H2O <=> 2,4-Dihydroxyhept-2-enedioate (R06897, EC 4.2.1.-). Catalysed by 2-oxo-hept-3-ene-1,7-dioate hydratase: hpaH (I6I69_06120).
- 2-Oxohept-3-enedioate <=> 2,4-Dihydroxyhept-2-enedioate. 2-Oxohept-3-enedioate + H2O <=> 2,4-Dihydroxyhept-2-enedioate (R04132, EC 4.2.1.-). Catalysed by 2-oxo-hept-3-ene-1,7-dioate hydratase: hpaH.
- 5-Oxoproline <=> L-Glutamate. ATP + 5-Oxoproline + 2 H2O <=> ADP + Orthophosphate + L-Glutamate (R00251, EC 3.5.2.9). Catalysed by 5-oxoprolinase (ATP-hydrolysing) subunit A: I6I69_09585.
- D-Tagatose 6-phosphate <=> D-Tagatose 1,6-bisphosphate. D-Tagatose 6-phosphate + ATP <=> D-Tagatose 1,6-bisphosphate + ADP (R03236, EC 2.7.1.11). Catalysed by ATP-dependent phosphofructokinase / diphosphate-dependent phosphofructokinase: I6I69_10185.
- myo-Inositol 4-phosphate <=> myo-Inositol. myo-Inositol 4-phosphate + H2O <=> myo-Inositol + Orthophosphate (R01186, EC 3.1.3.25). Catalysed by myo-inositol-1(or 4)-monophosphatase: I6I69_00645, I6I69_01335.
- 3,4-Dihydroxymandelaldehyde <=> 3,4-Dihydroxyphenylethyleneglycol. 3,4-Dihydroxyphenylethyleneglycol + NAD+ <=> 3,4-Dihydroxymandelaldehyde + NADH + H+ (R04880, EC 1.1.1.1). Catalysed by alcohol dehydrogenase, propanol-preferring: adhP.
- L-Glutamate 5-semialdehyde <=> L-Glutamate. L-Glutamate 5-semialdehyde + NAD+ + H2O <=> L-Glutamate + NADH + H+ (R00245, EC 1.2.1.88). Catalysed by RHH-type transcriptional regulator, proline utilization regulon repressor / proline dehydrogenase / delta 1-pyrroline-5-carboxylate dehydrogenase: I6I69_07040.
- 3'-Phosphoadenylyl sulfate <=> Adenylyl sulfate. 3'-Phosphoadenylyl sulfate + H2O <=> Adenylyl sulfate + Orthophosphate (R00508, EC 3.1.3.7). Catalysed by 3'(2'), 5'-bisphosphate nucleotidase: I6I69_08955; bifunctional oligoribonuclease and PAP phosphatase NrnA: I6I69_00940.
- UDP-L-arabinose <=> UDP-L-arabinofuranose (R09009, EC 5.4.99.9). Catalysed by UDP-galactopyranose mutase: glf.
- Raffinose <=> Melibiose. Raffinose + H2O <=> Melibiose + D-Fructose (R02410, EC 3.2.1.26). Catalysed by beta-fructofuranosidase: I6I69_09785.
- Stachyose <=> D-Gal alpha 1->6D-Gal alpha 1->6D-Glucose. Stachyose + H2O <=> D-Gal alpha 1->6D-Gal alpha 1->6D-Glucose + D-Fructose (R03635, EC 3.2.1.26). Catalysed by beta-fructofuranosidase: I6I69_09785.
- sn-Glycerol 3-phosphate <=> Glycerol. sn-Glycerol 3-phosphate + H2O <=> Glycerol + Orthophosphate (R00841, EC 3.1.3.21). Catalysed by glycerol-1-phosphatase: I6I69_10725.
- sn-Glycerol 3-phosphate <=> Glycerone phosphate. sn-Glycerol 3-phosphate + NAD+ <=> Glycerone phosphate + NADH + H+ (R00842, EC 1.1.1.94). Catalysed by glycerol-3-phosphate dehydrogenase (NAD(P)+): I6I69_10365.
- sn-Glycerol 3-phosphate <=> Glycerone phosphate. sn-Glycerol 3-phosphate + NADP+ <=> Glycerone phosphate + NADPH + H+ (R00844, EC 1.1.1.94). Catalysed by glycerol-3-phosphate dehydrogenase (NAD(P)+): I6I69_10365.
- sn-Glycerol 3-phosphate <=> Glycerol. ATP + Glycerol <=> ADP + sn-Glycerol 3-phosphate (R00847, EC 2.7.1.30). Catalysed by glycerol kinase: glpK (I6I69_04750).
- N-Acetyl-D-glucosamine 6-phosphate <=> D-Glucosamine 6-phosphate. N-Acetyl-D-glucosamine 6-phosphate + H2O <=> D-Glucosamine 6-phosphate + Acetate (R02059, EC 3.5.1.25). Catalysed by N-acetylglucosamine-6-phosphate deacetylase: I6I69_01465.
- N-Acetyl-D-glucosamine 6-phosphate <=> N-Acetyl-D-mannosamine 6-phosphate (R02087, EC 5.1.3.9). Catalysed by N-acylglucosamine-6-phosphate 2-epimerase: I6I69_01450.
- CDP-diacylglycerol <=> Phosphatidylglycerophosphate. CDP-diacylglycerol + sn-Glycerol 3-phosphate <=> CMP + Phosphatidylglycerophosphate (R01801, EC 2.7.8.5). Catalysed by CDP-diacylglycerol---glycerol-3-phosphate 3-phosphatidyltransferase: pgsA (I6I69_00860).
- Cardiolipin <=> Phosphatidylglycerol. 2 Phosphatidylglycerol <=> Cardiolipin + Glycerol (R07390, EC 2.7.8.-). Catalysed by cardiolipin synthase A/B: I6I69_07190.
- D-Glucose 6-phosphate <=> D-Glucose. ATP + D-Glucose <=> ADP + D-Glucose 6-phosphate (R00299, EC 2.7.1.2). Catalysed by glucokinase: I6I69_01455, I6I69_01870.
- D-Glucose 6-phosphate <=> D-Fructose 6-phosphate (R00771, EC 5.3.1.9). Catalysed by glucose-6-phosphate isomerase: pgi.
- D-Glucose 6-phosphate <=> 1D-myo-Inositol 3-phosphate (R07324, EC 5.5.1.4). Catalysed by myo-inositol-1-phosphate synthase: I6I69_05020.
- Cys-Gly <=> Glycine + L-Cysteine. Cys-Gly + H2O <=> L-Cysteine + Glycine (R00899, EC 3.4.11.1, 3.4.11.2). Catalysed by leucyl aminopeptidase: I6I69_01940; aminopeptidase N: pepN (I6I69_08150).
- R-S-Cysteinylglycine <=> S-Substituted L-cysteine. R-S-Cysteinylglycine + H2O <=> S-Substituted L-cysteine + Glycine (R04951, EC 3.4.11.1, 3.4.11.2). Catalysed by leucyl aminopeptidase: I6I69_01940; aminopeptidase N: pepN.
- Nitroalkane <=> Nitrite. Ethylnitronate + Oxygen + Reduced FMN <=> Acetaldehyde + Nitrite + FMN + H2O (R00025, EC 1.13.12.16). Catalysed by nitronate monooxygenase: I6I69_09300.
- L-Asparagine <=> L-Aspartate. L-Asparagine + H2O <=> L-Aspartate + Ammonia (R00485, EC 3.5.1.1). Catalysed by L-asparaginase: I6I69_01555.
- L-Asparagine <=> L-Aspartate. ATP + L-Aspartate + L-Glutamine + H2O <=> AMP + Diphosphate + L-Asparagine + L-Glutamate (R00578, EC 6.3.5.4). Catalysed by asparagine synthase (glutamine-hydrolysing): asnB (I6I69_01915).
- ITP <=> IMP. ITP + H2O <=> IMP + Diphosphate (R00720, EC 3.6.1.66). Catalysed by XTP/dITP diphosphohydrolase: I6I69_07915.
- ITP <=> IDP. ATP + IDP <=> ADP + ITP (R00722, EC 2.7.4.6). Catalysed by nucleoside-diphosphate kinase: ndk.
- Ethanol <=> Acetaldehyde. Ethanol + NAD+ <=> Acetaldehyde + NADH + H+ (R00754, EC 1.1.1.1). Catalysed by alcohol dehydrogenase, propanol-preferring: adhP.
- Dolichyl phosphate D-mannose <=> GDP-mannose + Dolichyl phosphate. GDP-mannose + Dolichyl phosphate <=> GDP + Dolichyl phosphate D-mannose (R01009, EC 2.4.1.83). Catalysed by dolichol-phosphate mannosyltransferase: I6I69_10905.
- 2-Dehydro-3-deoxy-D-xylonate <=> Pyruvate. 2-Dehydro-3-deoxy-D-xylonate <=> Pyruvate + Glycolaldehyde (R01782, EC 4.1.2.28). Catalysed by 2-dehydro-3-deoxy-D-pentonate aldolase: I6I69_03115.
- (R)-S-Lactoylglutathione <=> (R)-Lactate. (R)-S-Lactoylglutathione + H2O <=> Glutathione + (R)-Lactate (R01736, EC 3.1.2.6). Catalysed by hydroxyacylglutathione hydrolase: I6I69_00430.
- O-Acetyl-L-homoserine <=> L-Homoserine. Acetyl-CoA + L-Homoserine <=> CoA + O-Acetyl-L-homoserine (R01776, EC 2.3.1.31). Catalysed by homoserine O-acetyltransferase/O-succinyltransferase: I6I69_02855.
- O-Acetyl-L-homoserine <=> L-Homocysteine. O-Acetyl-L-homoserine + Thiosulfate + Thioredoxin + H+ <=> L-Homocysteine + Sulfite + Thioredoxin disulfide + Acetate (R02026). Catalysed by cystathionine gamma-synthase: I6I69_08140.
- (S)-Lactaldehyde <=> (S)-Lactate. (S)-Lactaldehyde + NAD+ + H2O <=> (S)-Lactate + NADH + H+ (R01446, EC 1.2.1.22). Catalysed by lactaldehyde dehydrogenase / glycolaldehyde dehydrogenase: aldA.
- Nicotinamide D-ribonucleotide <=> NAD+. ATP + Nicotinamide D-ribonucleotide <=> Diphosphate + NAD+ (R00137, EC 2.7.7.18). Catalysed by nicotinate-nucleotide adenylyltransferase: I6I69_08310.
- Nicotinamide D-ribonucleotide <=> Nicotinate D-ribonucleotide. Nicotinamide D-ribonucleotide + H2O <=> Nicotinate D-ribonucleotide + Ammonia (R02322, EC 3.5.1.42). Catalysed by nicotinamide-nucleotide amidase: I6I69_00855.
- beta-D-Fructose 6-phosphate <=> alpha-D-Glucose 6-phosphate. alpha-D-Glucose 6-phosphate <=> beta-D-Fructose 6-phosphate (R02740, EC 5.3.1.9). Catalysed by glucose-6-phosphate isomerase: pgi.
- 3-Oxoacyl-[acyl-carrier protein] <=> (3R)-3-Hydroxyacyl-[acyl-carrier protein]. (3R)-3-Hydroxyacyl-[acyl-carrier protein] + NADP+ <=> 3-Oxoacyl-[acyl-carrier protein] + NADPH + H+ (R02767, EC 1.1.1.100). Catalysed by 3-oxoacyl-[acyl-carrier protein] reductase: I6I69_06660.
- UDP-N-acetylmuramoyl-L-alanine <=> UDP-N-acetylmuramoyl-L-alanyl-D-glutamate. ATP + UDP-N-acetylmuramoyl-L-alanine + D-Glutamate <=> ADP + Orthophosphate + UDP-N-acetylmuramoyl-L-alanyl-D-glutamate (R02783, EC 6.3.2.9). Catalysed by UDP-N-acetylmuramoylalanine--D-glutamate ligase: murD (I6I69_01770).
- UDP-N-acetylmuramoyl-L-alanyl-gamma-D-glutamyl-L-lysine <=> UDPMurNAc(oyl-L-Ala-D-gamma-Glu-L-Lys-D-Ala-D-Ala). ATP + UDP-N-acetylmuramoyl-L-alanyl-gamma-D-glutamyl-L-lysine + D-Alanyl-D-alanine <=> ADP + Orthophosphate + UDPMurNAc(oyl-L-Ala-D-gamma-Glu-L-Lys-D-Ala-D-Ala) (R04573, EC 6.3.2.10). Catalysed by UDP-N-acetylmuramoyl-tripeptide--D-alanyl-D-alanine ligase: I6I69_01780.
- UDPMurNAc(oyl-L-Ala-D-gamma-Glu-L-Lys-D-Ala-D-Ala) <=> MurAc(oyl-L-Ala-D-gamma-Glu-L-Lys-D-Ala-D-Ala)-diphospho-undecaprenol. UDPMurNAc(oyl-L-Ala-D-gamma-Glu-L-Lys-D-Ala-D-Ala) + di-trans,poly-cis-Undecaprenyl phosphate <=> UMP + MurAc(oyl-L-Ala-D-gamma-Glu-L-Lys-D-Ala-D-Ala)-diphospho-undecaprenol (R05629, EC 2.7.8.13). Catalysed by phospho-N-acetylmuramoyl-pentapeptide-transferase: I6I69_01775.
- MurAc(oyl-L-Ala-D-gamma-Glu-L-Lys-D-Ala-D-Ala)-diphospho-undecaprenol <=> Undecaprenyl-diphospho-N-acetylmuramoyl-(N-acetylglucosamine)-L-alanyl-gamma-D-glutamyl-L-lysyl-D-alanyl-D-alanine. MurAc(oyl-L-Ala-D-gamma-Glu-L-Lys-D-Ala-D-Ala)-diphospho-undecaprenol + UDP-N-acetyl-alpha-D-glucosamine <=> Undecaprenyl-diphospho-N-acetylmuramoyl-(N-acetylglucosamine)-L-alanyl-gamma-D-glutamyl-L-lysyl-D-alanyl-D-alanine + UDP (R05662, EC 2.4.1.227). Catalysed by UDP-N-acetylglucosamine--N-acetylmuramyl-(pentapeptide) pyrophosphoryl-undecaprenol N-acetylglucosamine transferase: murG.
- Undecaprenyl-diphospho-N-acetylmuramoyl-(N-acetylglucosamine)-L-alanyl-gamma-D-glutamyl-L-lysyl-D-alanyl-D-alanine <=> Undecaprenyl-diphospho-N-acetylmuramoyl-(N-acetylglucosamine)-L-alanyl-D-isoglutaminyl-L-lysyl-D-alanyl-D-alanine. ATP + Undecaprenyl-diphospho-N-acetylmuramoyl-(N-acetylglucosamine)-L-alanyl-gamma-D-glutamyl-L-lysyl-D-alanyl-D-alanine + Ammonia <=> ADP + Orthophosphate + Undecaprenyl-diphospho-N-acetylmuramoyl-(N-acetylglucosamine)-L-alanyl-D-isoglutaminyl-L-lysyl-D-alanyl-D-alanine (R05030, EC 6.3.5.13). Catalysed by lipid II isoglutaminyl synthase (glutamine-hydrolysing): I6I69_04440; lipid II isoglutaminyl synthase (glutamine-hydrolysing): I6I69_04435.
- XTP <=> Xanthosine 5'-phosphate. XTP + H2O <=> Xanthosine 5'-phosphate + Diphosphate (R02720, EC 3.6.1.66). Catalysed by XTP/dITP diphosphohydrolase: I6I69_07915.
- Pantetheine <=> Pantetheine 4'-phosphate. ATP + Pantetheine <=> ADP + Pantetheine 4'-phosphate (R02971, EC 2.7.1.33). Catalysed by type I pantothenate kinase: I6I69_09530.
- UDP-N-acetylmuramoyl-L-alanine <=> UDP-N-acetylmuramate. ATP + UDP-N-acetylmuramate + L-Alanine <=> ADP + Orthophosphate + UDP-N-acetylmuramoyl-L-alanine (R03193, EC 6.3.2.8). Catalysed by UDP-N-acetylmuramate--alanine ligase: I6I69_01755.
- O-Acetyl-L-homoserine <=> L-Cystathionine. O-Acetyl-L-homoserine + L-Cysteine <=> L-Cystathionine + Acetate (R03217, EC 2.5.1.48). Catalysed by cystathionine gamma-synthase: I6I69_08140.
- Cyanate <=> Carbamate. Cyanate + H+ + HCO3- <=> CO2 + Carbamate (R03546, EC 4.2.1.104). Catalysed by cyanate lyase: cynS (I6I69_06475).
- Carbamate <=> Carbamoyl phosphate. ATP + Carbamate <=> ADP + Carbamoyl phosphate (R01395, EC 6.3.5.5). Catalysed by carbamoyl-phosphate synthase large subunit: carB; carbamoyl-phosphate synthase small subunit: carA.
- D-Allose 6-phosphate <=> D-Allulose 6-phosphate (R09030, EC 5.3.1.6). Catalysed by ribose 5-phosphate isomerase B: I6I69_08165.
- L-Selenocysteine <=> L-Alanine + Hydrogen selenide. L-Selenocysteine + Reduced acceptor <=> Hydrogen selenide + L-Alanine + Acceptor (R03599, EC 4.4.1.16). Catalysed by cysteine desulfurase / selenocysteine lyase: I6I69_00105.
- Hydrogen selenide <=> Selenophosphoric acid. ATP + Hydrogen selenide + H2O <=> AMP + Selenophosphoric acid + Orthophosphate (R03595, EC 2.7.9.3). Catalysed by selenide, water dikinase: selD (I6I69_06540).
- Selenophosphoric acid <=> L-Selenocysteinyl-tRNA(Sec). L-Seryl-tRNA(Sec) + Selenophosphoric acid <=> L-Selenocysteinyl-tRNA(Sec) + Orthophosphate (R08219, EC 2.9.1.1). Catalysed by L-seryl-tRNA(Ser) seleniumtransferase: I6I69_06550.
- 2-Dehydro-3-deoxy-L-fuconate <=> L-Fuconate. L-Fuconate <=> 2-Dehydro-3-deoxy-L-fuconate + H2O (R03688, EC 4.2.1.68). Catalysed by L-fuconate dehydratase: I6I69_03095.
- Glutaminyl-tRNA <=> L-Glutamyl-tRNA(Gln). Glutaminyl-tRNA + L-Glutamate + Orthophosphate + ADP <=> L-Glutamyl-tRNA(Gln) + L-Glutamine + ATP + H2O (R03905, EC 6.3.5.7). Catalysed by aspartyl-tRNA(Asn)/glutamyl-tRNA(Gln) amidotransferase subunit A: gatA (I6I69_10170); aspartyl-tRNA(Asn)/glutamyl-tRNA(Gln) amidotransferase subunit B: gatB (I6I69_10190); aspartyl-tRNA(Asn)/glutamyl-tRNA(Gln) amidotransferase subunit C: gatC (I6I69_10165).
- 3-Hydroxyisovaleryl-CoA <=> 3-Methylcrotonyl-CoA. 3-Hydroxyisovaleryl-CoA <=> 3-Methylcrotonyl-CoA + H2O (R04137, EC 4.2.1.17). Catalysed by enoyl-CoA hydratase: I6I69_02300.
- (2S,3S)-3-Hydroxy-2-methylbutanoyl-CoA <=> 2-Methylbut-2-enoyl-CoA. (2S,3S)-3-Hydroxy-2-methylbutanoyl-CoA <=> 2-Methylbut-2-enoyl-CoA + H2O (R04204, EC 4.2.1.17). Catalysed by enoyl-CoA hydratase: I6I69_02300.
- L-Selenocysteine <=> L-Selenocystathionine. O-Phosphorylhomoserine + L-Selenocysteine <=> L-Selenocystathionine + Orthophosphate (R04944, EC 2.5.1.48). Catalysed by cystathionine gamma-synthase: I6I69_08140.
- L-Selenocystathionine <=> Selenohomocysteine. L-Selenocystathionine + H2O <=> Selenohomocysteine + Ammonia + Pyruvate (R04941, EC 4.4.1.13). Catalysed by cysteine-S-conjugate beta-lyase: I6I69_02600.
- Selenohomocysteine <=> L-Selenomethionine. Selenohomocysteine + 5-Methyltetrahydropteroyltri-L-glutamate <=> L-Selenomethionine + Tetrahydropteroyltri-L-glutamate (R09365, EC 2.1.1.14). Catalysed by 5-methyltetrahydropteroyltriglutamate--homocysteine methyltransferase: metE.
- L-Selenomethionine <=> Selenomethionyl-tRNA(Met). ATP + L-Selenomethionine + tRNA(Met) <=> AMP + Diphosphate + Selenomethionyl-tRNA(Met) (R04773, EC 6.1.1.10). Catalysed by methionyl-tRNA synthetase: I6I69_09180.
- L-Selenocysteine <=> L-Selenocystathionine. O-Succinyl-L-homoserine + L-Selenocysteine <=> L-Selenocystathionine + Succinate (R04946, EC 2.5.1.48). Catalysed by cystathionine gamma-synthase: I6I69_08140.
- trans-3-Chloroallyl aldehyde <=> trans-3-Chloro-2-propene-1-ol. trans-3-Chloro-2-propene-1-ol + NAD+ <=> trans-3-Chloroallyl aldehyde + NADH + H+ (R05233, EC 1.1.1.1). Catalysed by alcohol dehydrogenase, propanol-preferring: adhP.
- cis-3-Chloroallyl aldehyde <=> cis-3-Chloro-2-propene-1-ol. cis-3-Chloro-2-propene-1-ol + NAD+ <=> cis-3-Chloroallyl aldehyde + NADH + H+ (R05234, EC 1.1.1.1). Catalysed by alcohol dehydrogenase, propanol-preferring: adhP.
- (S)-2-Aminobutanoate <=> 2-Oxobutanoate. (S)-2-Aminobutanoate + 2-Oxoglutarate <=> 2-Oxobutanoate + L-Glutamate (R10991, EC 2.6.1.42). Catalysed by branched-chain amino acid aminotransferase: I6I69_01935.
- beta-L-Fucopyranose <=> L-Fucono-1,5-lactone. beta-L-Fucopyranose + NADP+ <=> L-Fucono-1,5-lactone + NADPH + H+ (R13105, EC 1.1.1.435). Catalysed by L-fucose dehydrogenase: I6I69_03105.

Other genes on the map:
- atpB (I6I69_10035): F0F1 ATP synthase subunit A [K02108]
- I6I69_10045: F0F1 ATP synthase subunit B [K02109]
- I6I69_10040: ATP synthase F0 subunit C [K02110]
- I6I69_10055: F0F1 ATP synthase subunit alpha [K02111; EC 7.1.2.2, 7.2.2.1]
- atpD (I6I69_10065): F0F1 ATP synthase subunit beta [K02112; EC 7.1.2.2, 7.2.2.1]
- I6I69_10050: F0F1 ATP synthase subunit delta [K02113]
- I6I69_10070: F0F1 ATP synthase subunit epsilon [K02114]
- I6I69_10060: F0F1 ATP synthase subunit gamma [K02115]
- ctaD (I6I69_07860): cytochrome c oxidase subunit I [K02274; EC 7.1.1.9]
- I6I69_01910: cytochrome c oxidase subunit II [K02275; EC 7.1.1.9]
- I6I69_01900: heme-copper oxidase subunit III [K02276; EC 7.1.1.9]
- I6I69_03085: fucose isomerase [K02431; EC 5.1.3.29]
- I6I69_01470: glucosamine-6-phosphate deaminase [K02564; EC 3.5.99.6]
- I6I69_01790: penicillin-binding protein 2 [K03587; EC 3.4.16.4]
- I6I69_10875: NAD(P)/FAD-dependent oxidoreductase [K03885; EC 1.6.5.9]
- I6I69_01895: c-type cytochrome [K03889; EC 7.1.1.8]
- I6I69_01890: ubiquinol-cytochrome c reductase iron-sulfur subunit [K03890; EC 7.1.1.8]
- I6I69_01885: cytochrome bc complex cytochrome b subunit [K03891; EC 7.1.1.8]
- I6I69_05890: penicillin-binding protein 2 [K05364]
- I6I69_02810: serine hydrolase [K07258; EC 3.4.16.4]
- I6I69_07300: D-alanyl-D-alanine carboxypeptidase [K07259; EC 3.4.16.4, 3.4.21.-]
- I6I69_06360: galactan 5-O-arabinofuranosyltransferase [K13686; EC 2.4.2.46]
- I6I69_01905: cytochrome c oxidase subunit 4 [K27109; EC 7.1.1.9]
- I6I69_08425: LCP family protein [K27775]

Modules complete in this genome:
- Valine/isoleucine biosynthesis, pyruvate => valine / 2-oxobutanoate => isoleucine (M00019)
- Serine biosynthesis, glycerate-3P => serine (M00020)
- Cysteine biosynthesis, serine => cysteine (M00021)
- Tryptophan biosynthesis, chorismate => tryptophan (M00023)
- Histidine biosynthesis, PRPP => histidine (M00026)
- Ornithine biosynthesis, glutamate => ornithine (M00028)
- De novo purine biosynthesis, PRPP + glutamine => IMP (M00048)
- Adenine ribonucleotide biosynthesis, IMP => ADP,ATP (M00049)
- Guanine ribonucleotide biosynthesis, IMP => GDP,GTP (M00050)
- Deoxyribonucleotide biosynthesis, ADP/GDP/CDP/UDP => dATP/dGTP/dCTP/dUTP (M00053)
- beta-Oxidation, acyl-CoA synthesis (M00086)
- C1-unit interconversion, prokaryotes (M00140)
- Histidine degradation, histidine => N-formiminoglutamate => glutamate (M00045)
- Citrate cycle, first carbon oxidation, oxaloacetate => 2-oxoglutarate (M00010)
- Citrate cycle, second carbon oxidation, 2-oxoglutarate => oxaloacetate (M00011)
- Glycolysis, core module involving three-carbon compounds (M00002)
- Gluconeogenesis, oxaloacetate => fructose-6P (M00003)
- PRPP biosynthesis, ribose-5P => PRPP (M00005)
- Pentose phosphate pathway, oxidative phase, glucose-6P => ribulose-5P (M00006)
- Glycolysis (Embden-Meyerhof pathway), glucose => pyruvate (M00001)
- Citrate cycle (TCA cycle, Krebs cycle) (M00009)
- Proline biosynthesis, glutamate => proline (M00015)
- Lysine biosynthesis, succinyl-DAP pathway, aspartate => lysine (M00016)
- Methionine biosynthesis, aspartate => homoserine => methionine (M00017)
- Threonine biosynthesis, aspartate => homoserine => threonine (M00018)
- Coenzyme A biosynthesis, pantothenate => CoA (M00120)
- Biotin biosynthesis, pimeloyl-ACP/CoA => biotin (M00123)
- Cytochrome bc1 complex respiratory unit (M00151)
- Cytochrome c oxidase, prokaryotes (M00155)
- Betaine biosynthesis, choline => betaine (M00555)
- Galactose degradation, Leloir pathway, galactose => alpha-D-glucose-1P (M00632)
- UDP-Gal biosynthesis, Gal => UDP-Gal (M00554)
- Isoleucine biosynthesis, threonine => 2-oxobutanoate => isoleucine (M00570)
- F-type ATPase, prokaryotes and chloroplasts (M00157)
- Biotin biosynthesis, BioW pathway, pimelate => pimeloyl-CoA => biotin (M00577)
- Leucine biosynthesis, 2-oxoisovalerate => 2-oxoisocaproate (M00432)
- Fatty acid biosynthesis, elongation (M00083)
- Pyruvate oxidation, pyruvate => acetyl-CoA (M00307)
- Arginine biosynthesis, ornithine => arginine (M00844)
- dTDP-L-Rha biosynthesis, Glc-1P => dTDP-L-Rha (M00793)
- Lipoic acid biosynthesis, plants and bacteria, octanoyl-ACP => dihydrolipoyl-E2/H (M00881)
- Pyrimidine deoxyribonucleotide biosynthesis, UDP => dTTP (M00938)
- Proline degradation, proline => glutamate (M00970)
- Heme biosynthesis, bacteria, glutamyl-tRNA => coproporphyrin III => heme (M00926)
- UDP-GlcNAc biosynthesis, prokaryotes, Fru-6P => UDP-GlcNAc (M00909)
- UDP-MurNAc biosynthesis, Fru-6P => UDP-MurNAc (M00995)
- Galactofuranan biosynthesis, decaprenyl phosphate + UDP-GlcNAc (+ dTDP-Rha/UDP-Galf) => GL-5 (M00888)
- Mycolic acid biosynthesis, meromycolic acid + alpha-carboxyacyl-CoA + trehalose => TMM => TDM/mAGP/GMM (M00887)
- UDP-Galf biosynthesis, UDP-Glc => UDP-Galf (M01004)
- Methylcitrate cycle (M00982)
- GDP-Man biosynthesis, Fru-6P => GDP-Man (M01000)
